AGORA2 Streptococcus pneumoniae P1031: Galactose metabolism
Organism: Streptococcus pneumoniae P1031
10 reactions and 13 genes.

- H2O + Lactose 6-phosphate ⇌ 6-Phospho-D-galactose + D-glucose in the cytosol. 6-phospho-beta-galactosidase (EC 3.2.1.85), no gene assigned.
- H2O + Lactose 6-phosphate ⇌ 6-Phospho-D-galactose + beta D-glucose in the cytosol. 6-phospho-beta-galactosidase (EC 3.2.1.85), encoded by SPP_RS06075 or SPP_RS02480. MetaNetX MNXR59466.
- 6-Phospho-D-galactose ⇌ D-Tagatose 6-phosphate in the cytosol. galactose-6-phosphate isomerase (EC 5.3.1.26), encoded by SPP_RS06110 or SPP_RS06105. MetaNetX MNXR55526.
- H2O + Lactose → D-Galactose + D-glucose in the cytosol. b-galactosidase (EC 3.2.1.23), encoded by SPP_RS03260 or SPP_RS00600. MetaNetX MNXR93705.
- ATP + D-Galactose → ADP + D-galactopyranose 1-phosphate + H+ in the cytosol. Galactokinase (EC 2.7.1.6), encoded by SPP_RS09155. MetaNetX MNXR32659.
- D-galactopyranose 1-phosphate + H+ + UTP ⇌ Diphosphate + UDP-D-galactose(2-) in the cytosol. Galactose-1-Phosphate Uridylyltransferase (EC 2.7.7.10, 2.7.7.64), encoded by SPP_RS09150. Rhea 14212; KEGG R00502; MetaNetX MNXR100014.
- UDPglucose ⇌ UDP-D-galactose(2-) in the cytosol. UDPglucose 4-Epimerase (EC 5.1.3.2), encoded by SPP_RS09225 or SPP_RS05280 or SPP_RS08005. KEGG R00291; MetaNetX MNXR105057.
- D-galactopyranose 1-phosphate + UDPglucose ⇌ D-Glucose 1-phosphate + UDP-D-galactose(2-) in the cytosol. UDPglucose-Hexose-1-Phosphate Uridylyltransferase (EC 2.7.7.12), no gene assigned. KEGG R00955; MetaNetX MNXR105090.
- D-Glucose 1-phosphate + H+ + UTP ⇌ Diphosphate + UDPglucose in the cytosol. UTP-Glucose-1-Phosphate Uridylyltransferase (EC 2.7.7.9), encoded by SPP_RS10575. MetaNetX MNXR69105.
- D-Tagatose 1,6-biphosphate ⇌ Dihydroxyacetone phosphate + Glyceraldehyde 3-phosphate in the cytosol. Tagatose-bisphosphate aldolase (EC 4.1.2.40), encoded by SPP_RS06095. MetaNetX MNXR51075.

Genes: SPP_RS06075, SPP_RS02480, SPP_RS06110, SPP_RS06105, SPP_RS09155, SPP_RS09150, SPP_RS10575, SPP_RS03260, SPP_RS00600, SPP_RS06095, SPP_RS09225, SPP_RS05280, SPP_RS08005